Pathway: Homologous recombination - Chlamydia trachomatis RC-J/971
KEGG pathway cttj03440
Organism: Chlamydia trachomatis RC-J/971 (Prokaryotes > Bacteria > Chlamydiota > Chlamydia)
The steps and any description are KEGG's general ones. This genome's genes are matched to them by orthology.
Class: Genetic Information Processing > Replication and repair

## Genes
- CTRC971_02335: single-stranded-DNA-specific exonuclease [K07462; EC 3.1.-.-]
- CTRC971_00235: single-stranded DNA-binding protein [K03111]
- recF (CTRC971_00400): recombination protein F [K03629]
- recO (CTRC971_02460): DNA repair protein RecO [K03584]
- recR (CTRC971_01235): recombination protein RecR [K06187]
- recA (CTRC971_03440): recombinase A [K03553]
- ruvA (CTRC971_02650): Holliday junction DNA helicase RuvA [K03550]
- ruvB (CTRC971_00215): Holliday junction DNA helicase RuvB [K03551; EC 5.6.2.4]
- ruvC (CTRC971_02655): Holliday junction resolvase [K01159; EC 3.1.21.10]
- CTRC971_03380: exodeoxyribonuclease V beta chain [K03582; EC 3.1.11.5]
- CTRC971_03385: exodeoxyribonuclease V gamma chain [K03583; EC 3.1.11.5]
- CTRC971_03450: exodeoxyribonuclease V alpha chain [K03581; EC 3.1.11.5]
- CTRC971_00180: exodeoxyribonuclease V alpha chain [K03581; EC 3.1.11.5]
- dnaE (CTRC971_02870): DNA polymerase III subunit alpha [K02337; EC 2.7.7.7]
- CTRC971_00405: DNA polymerase III subunit beta [K02338; EC 2.7.7.7]
- CTRC971_00965: DNA polymerase III subunit delta' [K02343; EC 2.7.7.7]
- CTRC971_01720: DNA polymerase III subunits gamma and tau [K02343; EC 2.7.7.7]
- CTRC971_00255: hypothetical protein [K02340; EC 2.7.7.7]
- CTRC971_02825: DNA polymerase III subunit epsilon [K02342; EC 2.7.7.7]
- CTRC971_01340: DNA polymerase III subunit epsilon [K02342; EC 2.7.7.7]
- CTRC971_04130: primosome assembly protein PriA [K04066; EC 5.6.2.4]
